Histidine Biosynthesis (SMP0644471)

Organism: Pyramidobacter piscolens W5455
Category: Metabolite Pathway / Metabolic
Propagated by homology from SMP0000830

Description
Histidine biosynthesis starts with a product of PRPP biosynthesis pathway, phosphoribosyl pyrophosphate which interacts with a hydrogen ion through an ATP phosphoribosyltransferase resulting in an pyrophosphate and a phosphoribosyl-ATP. The phosphoribosyl-ATP interacts with water through a phosphoribosyl-AMP cyclohydrolase / phosphoribosyl-ATP pyrophosphatase resulting in the release of pyrophosphate, hydrogen ion and a phosphoribosyl-AMP. The same enzyme proceeds to interact with phosphoribosyl-AMP and water resulting in a 1-(5'-Phosphoribosyl)-5-amino-4-imidazolecarboxamide. The product is then isomerized by a N-(5'-phospho-L-ribosyl-formimino)-5-amino-1-(5'-phosphoribosyl)-4-imidazolecarboxamide isomerase resulting in a PhosphoribosylformiminoAICAR-phosphate, which reacts with L-glutamine through an imidazole glycerol phosphate synthase resulting in a L-glutamic acid, hydrogen ion, 5-aminoimidazole-4-carboxamide and a D-erythro-imidazole-glycerol-phosphate. D-erythro-imidazole-glycerol-phosphate reacts with a imidazoleglycerol-phosphate dehydratase / histidinol-phosphatase, dehydrating the compound and resulting in a imidazole acetol-phosphate. Next, imidazole acetol-phosphate reacts with L-glutamic acid through a histidinol-phosphate aminotransferase, releasing oxoglutaric acid and L-histidinol-phosphate. The latter compound interacts with water and a imidazoleglycerol-phosphate dehydratase / histidinol-phosphatase resulting in L-histidinol and phosphate. L-histidinol interacts with a NAD-driven histidinol dehydrogenase resulting in a Histidinal. Histidinal in turn reacts with water in a NAD driven histidinal dehydrogenase resulting in L-Histidine. L-Histidine then represses ATP phosphoribosyltransferase, regulation its own biosynthesis.